Butanoate metabolism - Mycobacterium sp. JS623
KEGG pathway msa00650
Organism: Mycobacterium sp. JS623 (Prokaryotes > Bacteria > Actinomycetota > Mycobacterium)
Derived from the reference map by orthology, which does not show that the pathway is active here.
Class: Metabolism > Carbohydrate metabolism

GABA (gamma-Aminobutyrate) shunt (module M00027, complete in this genome):
(1) L-Glutamate => 4-Aminobutanoate. L-Glutamate <=> 4-Aminobutanoate + CO2 (R00261, EC 4.1.1.15). Catalysed by glutamate decarboxylase: Mycsm_01107.
(2) 4-Aminobutanoate <=> Succinate semialdehyde. 4-Aminobutanoate + 2-Oxoglutarate <=> Succinate semialdehyde + L-Glutamate (R01648, EC 2.6.1.19). Catalysed by 4-aminobutyrate aminotransferase / (S)-3-amino-2-methylpropionate transaminase / 5-aminovalerate transaminase: Mycsm_02726.
(3) Succinate semialdehyde => Succinate. Succinate semialdehyde + NAD+ + H2O <=> Succinate + NADH + H+ (R00713, EC 1.2.1.16). Catalysed by succinate-semialdehyde dehydrogenase / glutarate-semialdehyde dehydrogenase: Mycsm_05295, Mycsm_01926. Alternatively: Succinate semialdehyde + NADP+ + H2O <=> Succinate + NADPH + H+ (R00714, EC 1.2.1.16, 1.2.1.79). Catalysed by succinate-semialdehyde dehydrogenase / glutarate-semialdehyde dehydrogenase: Mycsm_05295, Mycsm_01926.

Ketone body biosynthesis, acetyl-CoA => acetoacetate/3-hydroxybutyrate/acetone (module M00088, partly present):
(1) Acetyl-CoA <=> Acetoacetyl-CoA. 2 Acetyl-CoA <=> CoA + Acetoacetyl-CoA (R00238, EC 2.3.1.9). Catalysed by acetyl-CoA C-acetyltransferase: Mycsm_04462, Mycsm_06602, Mycsm_00198, Mycsm_02093, Mycsm_05286, Mycsm_04632, Mycsm_05492, Mycsm_03299, Mycsm_05756, Mycsm_05808, Mycsm_06644, Mycsm_05358, Mycsm_05820, Mycsm_05090.
(2) Acetoacetyl-CoA + Acetyl-CoA => (S)-3-Hydroxy-3-methylglutaryl-CoA. Reaction R01978. No gene is listed for this step.
(3) (S)-3-Hydroxy-3-methylglutaryl-CoA => Acetoacetate + Acetyl-CoA. (S)-3-Hydroxy-3-methylglutaryl-CoA <=> Acetyl-CoA + Acetoacetate (R01360, EC 4.1.3.4). Catalysed by hydroxymethylglutaryl-CoA lyase: Mycsm_01556, Mycsm_01812, Mycsm_04651.
(4) Acetoacetate <=> (R)-3-Hydroxybutanoate. (R)-3-Hydroxybutanoate + NAD+ <=> Acetoacetate + NADH + H+ (R01361, EC 1.1.1.30). Catalysed by 3-hydroxybutyrate dehydrogenase: Mycsm_05832.
(5) From the product of step 3: Acetoacetate => Acetone. Reaction R01366. No gene is listed for this step.

Further reactions:
* Acetoacetate <=> Acetoacetyl-CoA. Succinyl-CoA + Acetoacetate <=> Succinate + Acetoacetyl-CoA (R00410, EC 2.8.3.5). Catalysed by 3-oxoacid CoA-transferase subunit A: Mycsm_06599; 3-oxoacid CoA-transferase subunit B: Mycsm_06600.
* Acetoacetate => Acetoacetyl-CoA. ATP + Acetoacetate + CoA <=> AMP + Diphosphate + Acetoacetyl-CoA (R01357, EC 6.2.1.16). Catalysed by acetoacetyl-CoA synthetase: Mycsm_05831.
* Propan-2-ol <=> Acetone. Propan-2-ol + NAD+ <=> Acetone + NADH + H+ (R10703, EC 1.1.1.-). Catalysed by NAD+-dependent secondary alcohol dehydrogenase Adh1: Mycsm_00812, Mycsm_01473.
* Succinate <=> Fumarate. Quinone + Succinate <=> Hydroquinone + Fumarate (R02164, EC 1.3.5.1). Catalysed by succinate dehydrogenase flavoprotein subunit: Mycsm_01203, Mycsm_00215; succinate dehydrogenase iron-sulfur subunit: Mycsm_01202, Mycsm_00214; succinate dehydrogenase cytochrome b subunit: Mycsm_01205; succinate dehydrogenase membrane anchor subunit: Mycsm_01204.
* Pyruvate => (S)-2-Acetolactate. (S)-2-Acetolactate + CO2 <=> 2 Pyruvate (R00226, EC 2.2.1.6). Catalysed by acetolactate synthase I/II/III large subunit: Mycsm_02242, Mycsm_00182, Mycsm_01054, Mycsm_03013, Mycsm_04004, Mycsm_05372; acetolactate synthase I/III small subunit: Mycsm_02243, Mycsm_01822.
* Diacetyl => (S)-Acetoin. Diacetyl + NADH + H+ <=> (S)-Acetoin + NAD+ (R09078, EC 1.1.1.304). Catalysed by meso-butanediol dehydrogenase / (S,S)-butanediol dehydrogenase / diacetyl reductase: Mycsm_04017.
* (S)-Acetoin <=> (S,S)-Butane-2,3-diol. (S,S)-Butane-2,3-diol + NAD+ <=> (S)-Acetoin + NADH + H+ (R03707, EC 1.1.1.76). Catalysed by meso-butanediol dehydrogenase / (S,S)-butanediol dehydrogenase / diacetyl reductase: Mycsm_04017.
* Pyruvate => Acetyl-CoA. 2 Reduced ferredoxin + Acetyl-CoA + CO2 + 2 H+ <=> 2 Oxidized ferredoxin + Pyruvate + CoA (R01196, EC 1.2.7.11). Catalysed by 2-oxoglutarate/2-oxoacid ferredoxin oxidoreductase subunit alpha: Mycsm_04224; 2-oxoglutarate/2-oxoacid ferredoxin oxidoreductase subunit beta: Mycsm_04223.
* Butanal => Butanoyl-CoA. Butanal + CoA + NAD+ <=> Butanoyl-CoA + NADH + H+ (R01172, EC 1.2.1.10). Catalysed by acetaldehyde dehydrogenase: Mycsm_05772, Mycsm_01982.
* Crotonoyl-CoA <=> (S)-3-Hydroxybutanoyl-CoA. (S)-3-Hydroxybutanoyl-CoA <=> Crotonoyl-CoA + H2O (R03026, EC 4.2.1.150, 4.2.1.17). Catalysed by enoyl-CoA hydratase: Mycsm_05094, Mycsm_04385, Mycsm_02894, Mycsm_02194; short-chain-enoyl-CoA hydratase: Mycsm_04684; 3-hydroxyacyl-CoA dehydrogenase / enoyl-CoA hydratase / 3-hydroxybutyryl-CoA epimerase: Mycsm_05491.
* (S)-3-Hydroxybutanoyl-CoA <=> Acetoacetyl-CoA. (S)-3-Hydroxybutanoyl-CoA + NAD+ <=> Acetoacetyl-CoA + NADH + H+ (R01975, EC 1.1.1.35). Catalysed by 3-hydroxyacyl-CoA dehydrogenase / enoyl-CoA hydratase / 3-hydroxybutyryl-CoA epimerase: Mycsm_05491.
* (S)-3-Hydroxybutanoyl-CoA <=> Acetoacetyl-CoA. (S)-3-Hydroxybutanoyl-CoA + NADP+ <=> Acetoacetyl-CoA + NADPH + H+ (R01976, EC 1.1.1.157). Catalysed by 3-hydroxybutyryl-CoA dehydrogenase: Mycsm_00524, Mycsm_04339.
* (S)-3-Hydroxybutanoyl-CoA <=> (R)-3-Hydroxybutanoyl-CoA (R03276, EC 5.1.2.3). Catalysed by 3-hydroxyacyl-CoA dehydrogenase / enoyl-CoA hydratase / 3-hydroxybutyryl-CoA epimerase: Mycsm_05491.
* (R)-3-Hydroxybutanoyl-CoA <=> Poly-beta-hydroxybutyrate. n (R)-3-Hydroxybutanoyl-CoA <=> Poly-beta-hydroxybutyrate + n CoA (R04254, EC 2.3.1.304). Catalysed by poly[(R)-3-hydroxyalkanoate] polymerase subunit PhaC: Mycsm_01985, Mycsm_03645.
* 2-Hydroxyglutarate <=> 2-Hydroxyglutaryl-CoA. Acetyl-CoA + 2-Hydroxyglutarate <=> Acetate + 2-Hydroxyglutaryl-CoA (R04000, EC 2.8.3.12). Catalysed by glutaconate CoA-transferase, subunit A: Mycsm_01972, Mycsm_01884; glutaconate CoA-transferase, subunit B: Mycsm_01973, Mycsm_01885.
* meso-2,3-Butanediol <=> (R)-Acetoin. meso-2,3-Butanediol + NAD+ <=> (R)-Acetoin + NADH + H+ (R10505, EC 1.1.1.-). Catalysed by meso-butanediol dehydrogenase / (S,S)-butanediol dehydrogenase / diacetyl reductase: Mycsm_04017.
* Propane => Propan-2-ol. Propane + NADH + H+ + Oxygen <=> Propan-2-ol + NAD+ + H2O (R10702, EC 1.14.13.227). Catalysed by propane 2-monooxygenase large subunit: Mycsm_01479; propane 2-monooxygenase small subunit: Mycsm_01477; propane monooxygenase reductase component: Mycsm_01478; propane monooxygenase coupling protein: Mycsm_01476.

Modules complete in this genome:
* GABA (gamma-Aminobutyrate) shunt (M00027)
